Results_151012_glucose_0.25_iMM904_NADcorrected_1127_FTHFLm (tlawrence3/Tasmanian-Devil): Transport, Mitochondrial
Organism: Saccharomyces cerevisiae S288C
66 reactions and 12 genes.
The model file names no subsystems; reactions are grouped by the subsystem or pathway that their identifiers have in BiGG, VMH, KEGG or MetaCyc, so a group may be only a fragment of its pathway.

1. 2 Dehydro 3 deoxy D arabino heptonate7 phohsphate mitochondrial transport via diffusion
   2 Dehydro 3 deoxy D arabino heptonate 7 phosphate [cytosol] <-> 2 Dehydro 3 deoxy D arabino heptonate 7 phosphate [mitochondrion]

2. 2 Methylbutanal transport  mitochondrial
   2_methylbutyraldehyde [cytosol] <-> 2_methylbutyraldehyde [mitochondrion]

3. 2 methyl 1 butanol transport  mitochondrial
   2 methyl 1 butanol [cytosol] <-> 2 methyl 1 butanol [mitochondrion]

4. 2 methylpropanal transport  mitochondrial
   2_methylpropanal [cytosol] <-> 2_methylpropanal [mitochondrion]

5. 2obut transporter  mitochondrial
   2_Oxobutanoate [cytosol] <-> 2_Oxobutanoate [mitochondrion]

6. 2 oxoadipate transport out of mitochondria via diffusion
   2_Oxoadipate [mitochondrion] -> 2_Oxoadipate [cytosol]

7. 2 phenylethanol reversible transport  mitochondrial
   2_phenylethanol [mitochondrion] <-> 2_phenylethanol [cytosol]

8. 3  4 hydroxyphenyl pyruvate mitochondrial transport via proton symport
   3 4 Hydroxyphenyl pyruvate [cytosol] + H [cytosol] <-> 3 4 Hydroxyphenyl pyruvate [mitochondrion] + H [mitochondrion]

9. 2 Isopropylmalate transport  diffusion  mitochondrial
   3 Carboxy 3 hydroxy 4 methylpentanoate [cytosol] <-> 3 Carboxy 3 hydroxy 4 methylpentanoate [mitochondrion]

10. 3 Hexaprenyl 4 5 dihydroxybenzoate transport  mitochondrial
   3 Hexaprenyl 4 5 dihydroxybenzoate [cytosol] <-> 3 Hexaprenyl 4 5 dihydroxybenzoate [mitochondrion]

11. 3 methylbutanal transport  mitochondrial
   3_Methylbutanal [cytosol] <-> 3_Methylbutanal [mitochondrion]

12. 3 methyl 2 oxobutanoate transport  diffusion  mitochondrial
   3 Methyl 2 oxobutanoate [cytosol] <-> 3 Methyl 2 oxobutanoate [mitochondrion]

13. 3 Methyl 2 oxopentanoate transport  diffusion  mitochondrial
   S 3 Methyl 2 oxopentanoate [cytosol] <-> S 3 Methyl 2 oxopentanoate [mitochondrion]

14. 3 Octaprenyl 4 hydroxybenzoate mitochondrial transport
   3 Hexaprenyl 4 hydroxybenzoate [cytosol] <-> 3 Hexaprenyl 4 hydroxybenzoate [mitochondrion]

15. 4 Aminobenzoate mitochondrial transport via diffusion
   4_Aminobenzoate [cytosol] <-> 4_Aminobenzoate [mitochondrion]

16. 4 Hydroxybenzoate mitochondrial transport
   4_Hydroxybenzoate [cytosol] <-> 4_Hydroxybenzoate [mitochondrion]

17. Acetaldehyde mitochondrial diffusion
   Acetaldehyde [mitochondrion] <-> Acetaldehyde [cytosol]

18. Acetate transport  mitochondrial
   Acetate [cytosol] <-> Acetate [mitochondrion]

19. S adenosyl L homocysteine reversible transport  mitochondrial
   S Adenosyl L homocysteine [cytosol] <-> S Adenosyl L homocysteine [mitochondrion]

20. Alanine transport from mitochondia to cytoplasm
   L_Alanine [mitochondrion] -> L_Alanine [cytosol]

21. S Adenosyl L methionine reversible transport  mitochondrial
   S Adenosyl L methionine [cytosol] <-> S Adenosyl L methionine [mitochondrion]
   Genes: PET8

22. ADPATP transporter  mitochondrial
   ADP [cytosol] + ATP [mitochondrion] + H [cytosol] -> ADP [mitochondrion] + ATP [cytosol] + H [mitochondrion]
   Genes: AAC3 or PET9 or AAC1

23. Citrate transport  mitochondrial
   Citrate [cytosol] + Phosphoenolpyruvate [mitochondrion] <-> Citrate [mitochondrion] + Phosphoenolpyruvate [cytosol]
   Genes: CTP1

24. Citrate transport  mitochondrial
   Citrate [cytosol] + L_Malate [mitochondrion] <-> Citrate [mitochondrion] + L_Malate [cytosol]
   Genes: CTP1

25. Malate transport  mitochondrial
   L_Malate [cytosol] + Phosphate [mitochondrion] <-> L_Malate [mitochondrion] + Phosphate [cytosol]
   Genes: DIC1

26. CO2 transport  diffusion   mitochondrial
   CO2 [cytosol] <-> CO2 [mitochondrion]

27. CoA transporter  mitochondrial   irreversible
   Coenzyme_A [cytosol] -> Coenzyme_A [mitochondrion]
   Genes: LEU5

28. CTPCMP antiport
   CMP [mitochondrion] + CTP [cytosol] + 2 H [cytosol] -> CMP [cytosol] + CTP [mitochondrion] + 2 H [mitochondrion]
   Genes: RIM2

29. Dhnpt mitochondrial transport, EC 5.1.99.
   Dihydroneopterin [cytosol] <-> Dihydroneopterin [mitochondrion]

30. Dihydropteroate mitochondrial transport via diffusion
   Dihydropteroate [cytosol] <-> Dihydropteroate [mitochondrion]

31. D lactate transport  mitochondrial
   H [cytosol] + D_Lactate [cytosol] <-> H [mitochondrion] + D_Lactate [mitochondrion]

32. D lactatepyruvate antiport  mitochondrial
   D_Lactate [cytosol] + Pyruvate [mitochondrion] <-> D_Lactate [mitochondrion] + Pyruvate [cytosol]

33. Pyruvate mitochondrial transport via proton symport
   H [cytosol] + Pyruvate [cytosol] <-> H [mitochondrion] + Pyruvate [mitochondrion]

34. D erythrose 4 phosphate mtiochondrial transport via diffusion
   D Erythrose 4 phosphate [cytosol] <-> D Erythrose 4 phosphate [mitochondrion]

35. Ethanol transport to mitochondria  diffusion
   Ethanol [cytosol] <-> Ethanol [mitochondrion]

36. Iron  II  uptake  mitochondrial
   Fe2 [cytosol] -> Fe2 [mitochondrion]

37. Formate mitochondrial transport
   Formate [mitochondrion] -> Formate [cytosol]

38. Glycoaldehyde mitochondrial transport
   Glycolaldehyde [cytosol] <-> Glycolaldehyde [mitochondrion]

39. Glutamate transport  uniporter   mitochondrial
   L_Glutamate [cytosol] -> L_Glutamate [mitochondrion]
   Genes: AGC1

40. Glycine mitochondrial transport via proton symport
   Glycine [cytosol] + H [cytosol] <-> Glycine [mitochondrion] + H [mitochondrion]

41. GTPGDP translocase  mitochondrial  electroneutral
   GDP [mitochondrion] + GTP [cytosol] + H [cytosol] -> GDP [cytosol] + GTP [mitochondrion] + H [mitochondrion]
   Genes: GGC1

42. H2O transport  mitochondrial
   H2O [cytosol] <-> H2O [mitochondrion]

43. Hydroxymethylglutaryl CoA reversible mitochondrial transport
   Hydroxymethylglutaryl_CoA [cytosol] <-> Hydroxymethylglutaryl_CoA [mitochondrion]

44. Isoamyl alcohol transport  mitochondrial
   Isoamyl_alcohol [cytosol] <-> Isoamyl_alcohol [mitochondrion]

45. Isobutyl alcohol transport  mitochondrial
   isobutyl_alcohol [cytosol] <-> isobutyl_alcohol [mitochondrion]

46. Indole 3 acetaldehyde mitochondrial transport via diffusion
   Indole 3 acetaldehyde [cytosol] <-> Indole 3 acetaldehyde [mitochondrion]

47. Isoleucine transport from mitochondria to cytosol
   L_Isoleucine [mitochondrion] -> L_Isoleucine [cytosol]

48. Tryptophol transport  mitochondrial
   Indole 3 ethanol [cytosol] <-> Indole 3 ethanol [mitochondrion]

49. Isopentenyl diphosphate transport  mitochondrial
   Isopentenyl_diphosphate [cytosol] <-> Isopentenyl_diphosphate [mitochondrion]

50. NH3 mitochondrial transport
   Ammonium [cytosol] <-> Ammonium [mitochondrion]

51. O2 transport  diffusion
   O2 [cytosol] <-> O2 [mitochondrion]

52. Oxaloacetate transport  mitochondrial
   H [cytosol] + Oxaloacetate [cytosol] <-> H [mitochondrion] + Oxaloacetate [mitochondrion]
   Genes: OAC1

53. Phenylacetaldehyde transport  mitochondrial
   Phenylacetaldehyde [cytosol] <-> Phenylacetaldehyde [mitochondrion]

54. Panthetheine 4  phosphate reversible mitochondrial transport
   Pantetheine 4 phosphate [cytosol] <-> Pantetheine 4 phosphate [mitochondrion]

55. Adenosine 3  5  bisphosphate mitochondrial transport
   Adenosine 3 5 bisphosphate [cytosol] <-> Adenosine 3 5 bisphosphate [mitochondrion]

56. Phosphatidate reversible transport  mitochondrial  yeast specific
   Phosphatidate yeast specific [cytosol] <-> Phosphatidate yeast specific [mitochondrion]

57. All trans Pentaprenyl diphosphate transport  mitochondrial
   all trans Pentaprenyl diphosphate [cytosol] <-> all trans Pentaprenyl diphosphate [mitochondrion]

58. Phosphatidylethanolamine mitochondrial transport  yeast specific
   phosphatidylethanolamine yeast specific [cytosol] <-> phosphatidylethanolamine yeast specific [mitochondrion]

59. Phosphate transporter  mitochondrial
   H [cytosol] + Phosphate [cytosol] <-> H [mitochondrion] + Phosphate [mitochondrion]
   Genes: MIR1

60. Phosphatidylserine mitochondrial  transport  yeast specific
   phosphatidylserine yeast specific [cytosol] <-> phosphatidylserine yeast specific [mitochondrion]

61. Serine mitochondrial transport via proton symport
   H [cytosol] + L_Serine [cytosol] <-> H [mitochondrion] + L_Serine [mitochondrion]

62. Threonine mitochondrial transport via proton symport
   H [cytosol] + L_Threonine [cytosol] <-> H [mitochondrion] + L_Threonine [mitochondrion]

63. Tyrosine mitochondrial transport via proton symport
   H [cytosol] + L_Tyrosine [cytosol] <-> H [mitochondrion] + L_Tyrosine [mitochondrion]

64. Valine reversible mitochondrial transport via proton symport
   H [cytosol] + L_Valine [cytosol] <-> H [mitochondrion] + L_Valine [mitochondrion]

65. Aspartate glutamate transporter
   L_Aspartate [mitochondrion] + L_Glutamate [cytosol] -> L_Aspartate [cytosol] + L_Glutamate [mitochondrion]
   Genes: AGC1

66. Aspartate mitochondrial transport via proton symport
   L_Aspartate [cytosol] + H [cytosol] <-> L_Aspartate [mitochondrion] + H [mitochondrion]

Genes: PET8, AGC1, AAC3, PET9, AAC1, CTP1, LEU5, RIM2, GGC1, DIC1, OAC1, MIR1